Cardiolipin Biosynthesis CL(18:1(9Z)/18:0/18:4(6Z,9Z,12Z,15Z)/18:2(9Z,12Z)) (SMP0214480)

Organism: Homo sapiens
Category: Metabolic

Reactions among these elements:
1. Dihydroxyacetone phosphate + NADH => Glycerol 3-phosphate + NAD; catalysed by Glycerol-3-phosphate dehydrogenase [NAD(+)], cytoplasmic (GPD1)
2. Oleoyl-CoA + Glycerol 3-phosphate => Coenzyme A + LysoPA(18:1(9Z)/0:0); catalysed by Glycerol-3-phosphate acyltransferase (GPAM), glycerol-3-phosphate acyltransferase
3. LysoPA(18:1(9Z)/0:0) + Stearoyl-CoA => PA(18:1(9Z)/18:0) + Coenzyme A; catalysed by 1-Acyl-sn-glycerol-3-phosphate acyltransferase epsilon (AGPAT5)
4. Cytidine triphosphate + PA(18:1(9Z)/18:0) => Pyrophosphate + CDP-DG(18:1(9Z)/18:0); catalysed by Phosphatidate cytidylyltransferase 2 (CDS2)
5. CDP-DG(18:1(9Z)/18:0) + Glycerol 3-phosphate => PGP(18:1(9Z)/18:0) + Cytidine monophosphate; catalysed by CDP-diacylglycerol--glycerol-3-phosphate 3-phosphatidyltransferase, mitochondrial (PGS1)

Proteins:
Glycerol-3-phosphate dehydrogenase [NAD(+)], cytoplasmic (GPD1, P21695); 1-Acyl-sn-glycerol-3-phosphate acyltransferase epsilon (AGPAT5, Q9NUQ2); Phosphatidate cytidylyltransferase 2 (CDS2, O95674); CDP-diacylglycerol--glycerol-3-phosphate 3-phosphatidyltransferase, mitochondrial (PGS1, Q32NB8); Phosphatidylglycerophosphatase and protein-tyrosine phosphatase 1 (PTPMT1, Q8WUK0); Cardiolipin synthase (CRLS1, Q9UJA2); Glycerol-3-phosphate acyltransferase

Genes in the diagram:
GPAM

Metabolites:
CDP-DG(18:1(9Z)/18:0); Coenzyme A; Cytidine monophosphate; Cytidine triphosphate; Dihydroxyacetone phosphate; Glycerol 3-phosphate; Hydrogen Ion; LysoPA(18:1(9Z)/0:0); NAD; NADH; Oleoyl-CoA; PA(18:1(9Z)/18:0); PG(16:0/16:0); PGP(18:1(9Z)/18:0); Phosphate; Pyrophosphate; Stearoyl-CoA; Water

Description:
Cardiolipin (CL) is an important component of the inner mitochondrial membrane where it constitutes about 20% of the total lipid composition. It is essential for the optimal function of numerous enzymes that are involved in mitochondrial energy metabolism (Wikipedia). Cardiolipin biosynthesis occurs mainly in the mitochondria, but there also exists an alternative synthesis route for CDP-diacylglycerol that takes place in the endoplasmic reticulum. This second route may supplement this pathway. All membrane-localized enzymes are coloured dark green in the image. First, dihydroxyacetone phosphate (or glycerone phosphate) from glycolysis is used by the cytosolic enzyme glycerol-3-phosphate dehydrogenase [NAD(+)] to synthesize sn-glycerol 3-phosphate. Second, the mitochondrial outer membrane enzyme glycerol-3-phosphate acyltransferase esterifies an acyl-group to the sn-1 position of sn-glycerol 3-phosphate to form 1-acyl-sn-glycerol 3-phosphate (lysophosphatidic acid or LPA). Third, the enzyme 1-acyl-sn-glycerol-3-phosphate acyltransferase converts LPA into phosphatidic acid (PA or 1,2-diacyl-sn-glycerol 3-phosphate) by esterifying an acyl-group to the sn-2 position of the glycerol backbone. PA is then transferred to the inner mitochondrial membrane to continue cardiolipin synthesis. Fourth, magnesium-dependent phosphatidate cytidylyltransferase catalyzes the conversion of PA into CDP-diacylglycerol. Fifth, CDP-diacylglycerol--glycerol-3-phosphate 3-phosphatidyltransferase synthesizes phosphatidylglycerophosphate (PGP). Sixth, phosphatidylglycerophosphatase and protein-tyrosine phosphatase dephosphorylates PGP to form phosphatidylglycerol (PG). Last, cardiolipin synthase catalyzes the synthesis of cardiolipin by transferring a phosphatidyl group from a second CDP-diacylglycerol to PG. It requires a divalent metal cation cofactor.

References:
PMID 16678169, PMID 21173190, PMID 22409430, PMID 18238778, PMID 16460752, PMID 24549054, PMID 7772607, PMID 14702039, PMID 17974005